SRR9220185.asm1 (Gibbons-Lab/2021_microbiome_course_data): Thiamine metabolism
Organism: an organism or community that the file does not name
3 reactions and 2 genes.
The model file names no subsystems; reactions are grouped by the subsystem or pathway that their identifiers have in BiGG, VMH, KEGG or MetaCyc, so a group may be only a fragment of its pathway.

1. Thiamin phosphatase, EC 3.1.3.2
   H2O + Thiamin monophosphate => Phosphate + Thiamin  (cytosol)
   Genes: k141_12_47

2. Thiamine diphosphokinase, EC 2.7.6.2
   ATP + Thiamin => AMP + H+ + Thiamine diphosphate  (cytosol)
   Genes: k141_157_6

3. Thiaminase, EC 3.5.99.2
   H2O + Thiamin => 4-Amino-5-hydroxymethyl-2-methylpyrimidine + 4-Methyl-5-(2-hydroxyethyl)-thiazole + H+  (cytosol)

Genes: k141_12_47, k141_157_6